One subsystem of MegaModel for ASV00410 from 2 GCFs (ModelSEED/ProjectNotebooks), a genome-scale metabolic model of an organism or community that the file does not name: 6 reactions and 6 genes.
The model file names no subsystems; reactions are grouped by the subsystem or pathway that their identifiers have in BiGG, VMH, KEGG or MetaCyc, so a group may be only a fragment of its pathway.

1. O-acetylhomoserine (thiol)-lyase, EC 2.5.1.49
   O-Acetyl-L-homoserine + Hydrogen sulfide => L-homocysteine + Acetate + H+  (cytosol)
   Genes: 1127131.3.1211.peg

2. Cystathionine G-Lyase, EC 4.4.1.1
   L-cystathionine + H2O => 2-Oxobutanoate + L-cysteine + Ammonium  (cytosol)
   Genes: g.24438.CDS.1524

3. cystathionine b-lyase, EC 4.4.1.8
   L-cystathionine + H2O => L-homocysteine + Ammonium + Pyruvate  (cytosol)
   Genes: 1127131.3.293_18.peg

4. Methionine Adenosyltransferase, EC 2.5.1.6
   ATP + H2O + L-methionine => S-Adenosyl-L-methionine + phosphate + Diphosphate  (cytosol)
   Genes: g.24438.CDS.1644

5. S-ribosylhomocysteine cleavage enzyme, EC 4.4.1.21
   S-Ribosyl-L-homocysteine => 4,5-dihydroxy-2,3-pentanedione + L-homocysteine  (cytosol)
   Genes: g.24438.CDS.52

6. O-succinylhomoserine lyase (H2S), irreversible, EC 4.2.99.9
   O-Succinyl-L-homoserine + Hydrogen sulfide => H+ + L-homocysteine + Succinate  (cytosol)
   Genes: g.24438.CDS.1360

Genes: 1127131.3.1211.peg, g.24438.CDS.1524, 1127131.3.293_18.peg, g.24438.CDS.1644, g.24438.CDS.52, g.24438.CDS.1360

Subsystem: Methionine Metabolism